Phylloquinone biosynthesis in an organism or community that the file does not name
Subsystem of Model Exported from COBRA Toolbox (emilpaulitz/PCM), a genome-scale metabolic model of an organism or community that the file does not name. It holds 11 reactions and 4 genes.

reaction | equation | compartment | EC | gene rule | PMID
(1R,6R)-6-hydroxy-2-succinylcyclohexa-2,4-diene-1-carboxylate hydrolyase (2-succinylbenzoate-forming) | (1R,6R)-6-Hydroxy-2-succinylcyclohexa-2,4-diene-1-carboxylate => H2O, water + 2-Succinylbenzoate | chloroplast | 4.2.1.113 | At1g68890/At1g68900 | -
R12254 | O2, oxygen + 2 1,4-Dihydroxy-2-naphthoate <=> 2 H2O, water + 2 2-Carboxy-1,4-naphthoquinone | chloroplast | - | unknown gene | -
1,4-dihydroxy-2-naphthoyl-CoA hydrolase | H2O, water + 1,4-Dihydroxy-2-naphthoyl-CoA <=> CoA + 4 H+, proton + 1,4-Dihydroxy-2-naphthoate | chloroplast | 3.1.2.28 | unknown gene | -
2-succinyl-5-enolpyruvyl-6-hydroxy-3-cyclohexene-1-carboxylate synthase | alpha-Ketoglutarate, 2-Oxoglutarate + 2 H+, proton + Isochorismate => CO2, carbon dioxide + 2-Succinyl-5-enolpyruvyl-6-hydroxy-3-cyclohexene-1-carboxylate | chloroplast | 2.2.1.9 | At1g68890/At1g68900 | -
2-succinyl-6-hydroxy-2,4-cyclohexadiene-1-carboxylate synthase | 2-Succinyl-5-enolpyruvyl-6-hydroxy-3-cyclohexene-1-carboxylate => Pyruvate + H+, proton + (1R,6R)-6-Hydroxy-2-succinylcyclohexa-2,4-diene-1-carboxylate | chloroplast | 4.2.99.20 | At1g68890/At1g68900 | -
O-succinylbenzoate:CoA ligase (AMP-forming) | Adenosine 5-triphosphate + CoA + 3 H+, proton + 2-Succinylbenzoate => Diphosphate, Pyrophosphate + Adenosine 5-monophosphate + 2-Succinylbenzoyl-CoA | chloroplast | 6.2.1.26 | At1g30520 | -
4-(2-carboxyphenyl)-4-oxobutanoyl-CoA dehydratase (cyclizing) | 2-Succinylbenzoyl-CoA => H2O, water + 1,4-Dihydroxy-2-naphthoyl-CoA | chloroplast | 4.1.3.36 | GRMZM2G060156_T01.CDS or GRMZM2G060156_T02.CDS | -
dithiothreitol reductase; mechanism unknown; required forphylloquinone biosynthesis | NADPH + H+, proton + Oxidized dithiothreitol => NADP+ + Dithiothreitol | chloroplast | - | - | -
phylloquinone:oxidized-dithiothreitol oxidoreductase | Vitamin K1 epoxide + Dithiothreitol => H2O, water + Phylloquinone + Oxidized dithiothreitol | chloroplast | 1.17.4.4 | unknown gene | -
peptidyl-glutamate 4-carboxylase (2-methyl-3-phytyl-1,4-naphthoquinone-epoxidizing) | O2, oxygen + CO2, carbon dioxide + Phylloquinol + Gla protein precursor => H2O, water + Vitamin K1 epoxide + Gla protein | chloroplast | 4.1.1.90 | unknown gene | -
recycling of Gla protein precursor; mechanism unknown; required for phylloquinone biosynthesis | Gla protein => CO2, carbon dioxide + Gla protein precursor | chloroplast | - | - | -